One subsystem of filtered-Reactions.tbl (DriesClose/Validation-PaRMMoSaHN), a genome-scale metabolic model of an organism or community that the file does not name: 4 reactions and 1 gene.

- CDPcholine + 1,2-Diacyl-sn-glycerol -> H+ + CMP + Lecithin in the cytosol. CDP-choline:1,2-diacyl-sn-glycerol cholinephosphotransferase (EC 2.7.8.2, 2.7.8.16), encoded by BCPNCO_14715.
- CDPcholine + 1-Alkyl-2-acetyl-sn-glycerol <-> H+ + CMP + 2-Acetyl-1-alkyl-sn-glycero-3-phosphocholine in the cytosol. CDP-choline:1-alkyl-2-acetylglycerol cholinephosphotransferase (EC 2.7.8.2, 2.7.8.16), encoded by BCPNCO_14715.
- 1,2-Diacyl-sn-glycerol + CMP-2-trimethylaminoethylphosphonate <-> H+ + CMP + Diacylglyceryl-2-trimethylaminoethylphosphonate in the cytosol. CMP-N-trimethyl-2-aminoethylphosphonate:1,2-diacylglycerol cholinephosphotransferase (EC 2.7.8.2, 2.7.8.16), encoded by BCPNCO_14715.
- CDPcholine + 1-Alkyl-2-acylglycerol <-> H+ + CMP + 1-Radyl-2-acyl-sn-glycero-3-phosphocholine in the cytosol. rxn07266 (EC 2.7.8.2, 2.7.8.16), encoded by BCPNCO_14715.

Subsystem: palmitoyl ethanolamide biosynthesis